GintestinalisAssemblageEP15 (maureencarey/paradigm): Membrane Lipid Metabolism
Organism: an organism or community that the file does not name
12 reactions and 3 genes.
The model file names no subsystems; reactions are grouped by the subsystem or pathway that their identifiers have in BiGG, VMH, KEGG or MetaCyc, so a group may be only a fragment of its pathway.

- 3-Oxooctadecanoyl-CoA + CoA -> Acetyl-CoA + Palmitoyl-CoA (n-C16:0CoA) in the cytosol. Acetyl-CoA acyltransferase (hexadecanoyl-CoA), (r), encoded by GLP15_1917-t26_1-p1. Rhea 35279, 35282; MetaNetX MNXR95204.
- Acetyl-CoA + Butanoyl-CoA -> 3-Oxohexanoyl-CoA + CoA in the cytosol. Acetyl-CoA C-acyltransferase (butanoyl-CoA) (r) (EC 2.3.1.9, 2.3.1.16), encoded by GLP15_1917-t26_1-p1. Rhea 31112, 31111; KEGG R01177; MetaNetX MNXR95196.
- Acetyl-CoA + Hexanoyl-CoA (n-C6:0CoA) -> 3-Oxooctanoyl-CoA + CoA in the cytosol. Acetyl-CoA C-acyltransferase (hexanoyl-CoA) (r) (EC 2.3.1.9), encoded by GLP15_1917-t26_1-p1. MetaNetX MNXR95197.
- Acetyl-CoA + Propanoyl-CoA -> 3-Ocopentanoyl-CoA + CoA in the cytosol. Acetyl-CoA C-acyltransferase (3-oxovaleryl-CoA), encoded by GLP15_1917-t26_1-p1. MetaNetX MNXR105195.
- 2 Acetyl-CoA -> Acetoacetyl-CoA + CoA in the cytosol. Acetyl-CoA C-acetyltransferase (EC 2.3.1.9), encoded by GLP15_1917-t26_1-p1. Rhea 21038, 21039; KEGG R00238; MetaNetX MNXR95194.
- Acetyl-CoA + ATP + Bicarbonate -> ADP + H+ + Malonyl CoA C24H33N7O19P3S + Phosphate in the cytosol. Acetyl-CoA carboxylase (EC 6.4.1.2), encoded by GLP15_184-t26_1-p1 or GLP15_2297-t26_1-p1. Rhea 11309, 11310; KEGG R00742; MetaNetX MNXR95219.
- Acyl carrier protein + Malonyl CoA C24H33N7O19P3S -> CoA + Malonyl-[acyl-carrier protein] in the cytosol. Malonyl-CoA-ACP transacylase (EC 2.3.1.0, 2.3.1.85, 2.3.1.86, 2.3.1.39, 2.3.1.-), no gene assigned. KEGG R01626; MetaNetX MNXR101421.
- Acetyl-CoA + Octanoyl-CoA (n-C8:0CoA) -> 3-Oxodecanoyl-CoA + CoA in the cytosol. Acetyl-CoA C-acyltransferase (octanoyl-CoA) (r) (EC 2.3.1.9, 2.3.1.16), encoded by GLP15_1917-t26_1-p1. Rhea 31088, 31089; KEGG R03778; MetaNetX MNXR95198.
- Acetyl-CoA + Decanoyl-CoA (n-C10:0CoA) -> 3-Oxododecanoyl-CoA + CoA in the cytosol. Acetyl-CoA C-acyltransferase (decanoyl-CoA) (r) (EC 2.3.1.9), encoded by GLP15_1917-t26_1-p1. MetaNetX MNXR95199.
- Acetyl-CoA + Dodecanoyl-CoA (n-C12:0CoA) -> 3-Oxotetradecanoyl-CoA + CoA in the cytosol. Acetyl-CoA C-acyltransferase (dodecanoyl-CoA) (r) (EC 2.3.1.9, 2.3.1.16), encoded by GLP15_1917-t26_1-p1. Rhea 31091, 31092; KEGG R03858; MetaNetX MNXR95201.
- Acetyl-CoA + Tetradecanoyl-CoA (n-C14:0CoA) -> 3-Oxohexadecanoyl-CoA + CoA in the cytosol. Acetyl-CoA C-acyltransferase (tetradecanoyl-CoA) (r) (EC 2.3.1.9, 2.3.1.155, 2.3.1.16), encoded by GLP15_1917-t26_1-p1. Rhea 18163, 18164; KEGG R03991; MetaNetX MNXR95203.
- Acyl carrier protein + Acetyl-CoA -> Acetyl-ACP + CoA in the cytosol. Acetyl-CoA ACP transacylase (EC 2.3.1.85, 2.3.1.180, 2.3.1.86, 2.3.1.41, 2.3.1.-, 2.3.1.38, 2.3.1.179), no gene assigned. KEGG R01624; MetaNetX MNXR95376.

Genes: GLP15_1917-t26_1-p1, GLP15_184-t26_1-p1, GLP15_2297-t26_1-p1